beta-Alanine metabolism in Streptomyces xiamenensis
Subsystem of KBase model GCF_000993785.2, a genome-scale metabolic model of Streptomyces xiamenensis. It holds 5 reactions and 15 genes.
The model file names no subsystems; reactions are grouped by the subsystem or pathway that their identifiers have in BiGG, VMH, KEGG or MetaCyc, so a group may be only a fragment of its pathway.

reaction | equation | compartment | EC | gene rule | PMID
rxn00501_c0: 3-Oxopropanoate:NAD+ oxidoreductase (decarboxylating, CoA-acetylating) | NAD + CoA + 3-Oxopropanoate <-> NADH + CO2 + Acetyl-CoA | cytosol | 1.2.1.18, 1.2.1.27 | SXIM_RS08435 | -
rxn02181_c0: 3-Hydroxypropionyl-CoA hydro-lyase | 3-Hydroxypropanoyl-CoA <-> H2O + Acrylyl-CoA | cytosol | 4.2.1.116, 4.2.1.17 | SXIM_RS03985 and SXIM_RS20775 and SXIM_RS26560 and SXIM_RS18200 and SXIM_RS24450 and SXIM_RS22625 | -
rxn00346_c0: L-aspartate 1-carboxy-lyase (beta-alanine-forming) | L-Aspartate + H+ -> CO2 + beta-Alanine | cytosol | 4.1.1.11, 4.1.1.15 | SXIM_RS22160 | -
rxn00653_c0: 3-aminopropanal:NAD+ oxidoreductase | NADH + 2 H+ + beta-Alanine <-> H2O + NAD + 3-Aminopropanal | cytosol | 1.2.1.-, 1.2.1.19, 1.2.1.3 | dgoD and SXIM_RS16295 and SXIM_RS17085 and SXIM_RS20480 and SXIM_RS17090 and SXIM_RS02475 | -
rxn01791_c0: (R)-Pantoate:beta-alanine ligase (AMP-forming) | ATP + beta-Alanine + Pantoate -> PPi + AMP + 2 H+ + PAN | cytosol | 6.3.2.1 | SXIM_RS11130 | -